AGORA2 Staphylococcus aureus M0528: Nucleotide interconversion
Organism: Staphylococcus aureus M0528
67 reactions and 31 genes.

reaction | equation | compartment | EC | gene rule | PMID
2,3-Cyclic UMP 3-nucleotidohydrolase | 2,3-cyclic UMP(1-) + H2O => 3-UMP(2-) + H+ | cytosol | 3.1.4.16 | U1M_RS14445 or U1M_RS04610 | -
2,3-Cyclic CMP 3-nucleotidohydrolase | 2,3-Cyclic CMP + H2O => 3-cmp + H+ | cytosol | 3.1.4.16 | U1M_RS04610 or U1M_RS14445 | -
2,3-Cyclic AMP 3-nucleotidohydrolase | 2,3-Cyclic AMP + H2O => 3-AMP(2-) + H+ | cytosol | 3.1.4.16 | U1M_RS04610 or U1M_RS14445 | -
2,3-Cyclic GMP 3-nucleotidohydrolase | 2,3-Cyclic GMP + H2O => 3-GMP + H+ | cytosol | 3.1.4.16 | U1M_RS04610 or U1M_RS14445 | -
Adenylate Kinase | AMP + ATP <=> 2 ADP | cytosol | 2.7.4.3 | 1158682.3.2233_17.peg | -
adenylate kinase (Inorganic triphosphate) | AMP + triphosphate(5-) <=> ADP + Diphosphate | cytosol | 2.7.4.3 | U1M_RS08485 | -
Adentylate Kinase (GTP) | AMP + GTP <=> ADP + GDP | cytosol | 2.7.4.10, 2.7.4.4 | 1158682.3.2233_17.peg | -
Adenylate Cyclase | ATP => 3,5-cyclic AMP(1-) + Diphosphate | cytosol | 4.6.1.1 | U1M_RS14345 or U1M_RS14345 | -
ADPribose Diphosphatase | ADPribose + H2O => AMP + 2 H+ + alpha-D-Ribose 5-phosphate | cytosol | 3.6.1.13 | U1M_RS17340 | -
3, 5-Bisphosphate Nucleotidase | H2O + adenosine 3,5-bismonophosphate(4-) => AMP + phosphate | cytosol | 3.1.3.7, 3.1.3.97 | - | -
ATPcytidine 5-Phosphotransferase | ATP + Cytidine => ADP + CMP + H+ | cytosol | 2.7.1.213, 2.7.1.48 | U1M_RS17885 | -
cytidine kinase (GTP) | Cytidine + GTP => CMP + GDP + H+ | cytosol | 2.7.1.213, 2.7.1.48 | U1M_RS17885 | -
Cytidylate Kinase (CMP) | ATP + CMP <=> ADP + CDP | cytosol | 2.7.4.14, 2.7.4.25 | U1M_RS16925 | -
adenylate kinase (CTP) | AMP + CTP <=> ADP + CDP | cytosol | - | 1158682.3.2233_17.peg | -
Nucleoside-Diphosphate Kinase (ATP:CDP) | ATP + CDP <=> ADP + CTP | cytosol | 2.7.4.6 | U1M_RS16885 | -
ribonucleoside-triphosphate reductase (CTP) | CTP + Reduced thioredoxin => dCTP + H2O + Oxidized thioredoxin | cytosol | 1.17.4.2 | U1M_RS10385 | -
adenylate kinase (dCTP) | AMP + dCTP <=> ADP + dCDP | cytosol | - | 1158682.3.2233_17.peg | -
Cytidylate Kinase (dCMP) | ATP + dCMP <=> ADP + dCDP | cytosol | 2.7.4.13, 2.7.4.14, 2.7.4.25 | U1M_RS16925 | -
Nucleoside-Diphosphate Kinase (ATP:dCDP) | ATP + dCDP <=> ADP + dCTP | cytosol | 2.7.4.6 | U1M_RS16885 | -
Ribonucleoside-Diphosphate Reductase (CDP) | CDP + Reduced thioredoxin => dCDP + H2O + Oxidized thioredoxin | cytosol | 1.17.4.1 | U1M_RS13455 and U1M_RS13465 and U1M_RS13460 | -
Deoxyuridine Kinase (ATP:Deoxyuridine) | ATP + Deoxyuridine => ADP + dUMP + H+ | cytosol | 2.7.1.145, 2.7.1.21 | U1M_RS07945 | -
Thymidylate Synthase | dUMP + 5,10-Methylenetetrahydrofolate => 7,8-Dihydrofolate + dTMP | cytosol | 2.1.1.45 | 1158682.3.1358_20.peg or 1158682.3.1651_20.peg | -
DTMP Kinase | ATP + dTMP => ADP + dTDP | cytosol | 2.7.4.12, 2.7.4.13, 2.7.4.9 | U1M_RS12140 | -
adenylate kinase (dTTP) | AMP + dTTP <=> ADP + dTDP | cytosol | - | 1158682.3.2233_17.peg | -
Nucleoside-Diphosphate Kinase (ATP:dTDP) | ATP + dTDP <=> ADP + dTTP | cytosol | 2.7.4.6 | U1M_RS16885 | -
Deoxyuridine Phosphorylase | Deoxyuridine + phosphate <=> 2-Deoxy-D-ribose 1-phosphate + uracil | cytosol | 2.4.2.1, 2.4.2.2, 2.4.2.3, 2.4.2.4 | (U1M_RS04565 or U1M_RS08040) or U1M_RS08030 | -
Inosine hydrolase | H2O + Inosine => Hypoxanthine + D-ribose | cytosol | 3.2.2.8 | U1M_RS05090 | -
Nucleoside-Diphosphate Kinase (ATP:GDP) | ATP + GDP <=> ADP + GTP | cytosol | 2.7.4.6 | U1M_RS16885 | -
Nucleoside-Diphosphate Kinase (ATP:UDP) | ATP + UDP <=> ADP + UTP | cytosol | 2.7.4.6 | 1158682.3.1400_16.peg | -
CTP Synthase (NH3) | ATP + Ammonium + UTP => ADP + CTP + 2 H+ + phosphate | cytosol | 6.3.4.2 | U1M_RS07985 | -
UTPcytidine 5-phosphotransferase | Cytidine + UTP => CMP + H+ + UDP | cytosol | 2.7.1.48 | U1M_RS17885 | -
ribonucleoside-triphosphate reductase (UTP) | Reduced thioredoxin + UTP => dUTP + H2O + Oxidized thioredoxin | cytosol | 1.17.4.2 | U1M_RS10385 | -
adenylate kinase (dUTP) | AMP + dUTP <=> ADP + dUDP | cytosol | - | 1158682.3.2233_17.peg | -
Nucleoside-Diphosphate Kinase (ATP:dUDP) | ATP + dUDP <=> ADP + dUTP | cytosol | 2.7.4.6 | U1M_RS16885 | -
Uridine triphosphate:AMP phosphotransferase | AMP + UTP <=> ADP + UDP | cytosol | 2.7.4.10 | 1158682.3.2233_17.peg | -
5-Nucleotidase (AMP) | AMP + H2O => Adenosine + phosphate | cytosol | 3.1.3.5 | U1M_RS10985 | -
Purine-Nucleoside Phosphorylase (Adenosine) | Adenosine + phosphate <=> Adenine + alpha-D-Ribose 1-phosphate | cytosol | 2.4.2.1 | U1M_RS08040 or U1M_RS04565 | -
Purine-Nucleoside Phosphorylase (Xanthosine) | phosphate + xanthosine <=> alpha-D-Ribose 1-phosphate + Xanthine | cytosol | 2.4.2.-, 2.4.2.1 | U1M_RS08040 or U1M_RS04565 | -
Ribonucleoside-Diphosphate Reductase (ADP) | ADP + Reduced thioredoxin => dADP + H2O + Oxidized thioredoxin | cytosol | 1.17.4.1 | U1M_RS13465 and U1M_RS13455 and U1M_RS13460 | -
adenylate kinase (dATP) | AMP + dATP <=> ADP + dADP | cytosol | - | 1158682.3.2233_17.peg | -
guanylate kinase (GMPdATP) | dATP + GMP <=> dADP + GDP | cytosol | 2.7.4.8 | U1M_RS15610 | -
Nucleoside-Diphosphate Kinase (ATP:dADP) | ATP + dADP <=> ADP + dATP | cytosol | 2.7.4.6 | U1M_RS16885 | -
ATP:AMP Phosphotransferase Ec:2.7.4.11 | ATP + dAMP(2-) <=> ADP + dADP | cytosol | 2.7.4.11 | U1M_RS08485 | -
Ribonucleoside-Diphosphate Reductase (GDP) | GDP + Reduced thioredoxin => dGDP + H2O + Oxidized thioredoxin | cytosol | 1.17.4.1 | U1M_RS13455 and U1M_RS13465 and U1M_RS13460 | -
adenylate kinase (dGTP) | AMP + dGTP <=> ADP + dGDP | cytosol | - | 1158682.3.2233_17.peg | -
Deoxyguanylate Kinase (dGMP:ATP) | ATP + dGMP <=> ADP + dGDP | cytosol | 2.7.4.12, 2.7.4.13, 2.7.4.8 | U1M_RS15610 | -
Nucleoside-Diphosphate Kinase (ATP:dGDP) | ATP + dGDP <=> ADP + dGTP | cytosol | 2.7.4.6 | U1M_RS16885 | -
Ribonucleoside-Diphosphate Reductase (UDP) | Reduced thioredoxin + UDP => dUDP + H2O + Oxidized thioredoxin | cytosol | 1.17.4.1 | U1M_RS13455 and U1M_RS13465 and U1M_RS13460 | -
ribonucleoside-triphosphate reductase (ATP) | ATP + Reduced thioredoxin => dATP + H2O + Oxidized thioredoxin | cytosol | 1.17.4.2 | U1M_RS10385 | -
ribonucleoside-triphosphate reductase (GTP) | GTP + Reduced thioredoxin => dGTP + H2O + Oxidized thioredoxin | cytosol | 1.17.4.2 | U1M_RS10385 | -
Thymidine Kinase (ATP:Thymidine) | ATP + Thymidine => ADP + dTMP + H+ | cytosol | 2.7.1.145, 2.7.1.21 | U1M_RS07945 | -
uridylate kinase (UMP) | ATP + UMP => ADP + UDP | cytosol | 2.7.4.22 | - | -
Adenylosuccinate Synthase | L-aspartate + GTP + IMP => N6-(1,2-Dicarboxyethyl)-AMP + GDP + 2 H+ + phosphate | cytosol | 6.3.4.4 | 1158682.3.2729.peg | -
ITPcytidine 5-phosphotransferase | Cytidine + ITP(3-) => CMP + H+ + IDP(3-) | cytosol | 2.7.4.14 | U1M_RS16925 | -
Nucleoside-Diphosphate Kinase (ATP:IDP) | ATP + IDP(3-) <=> ADP + ITP(3-) | cytosol | 2.7.4.6 | U1M_RS16885 | -
Deoxyadenosine Kinase | ATP + 2-deoxyadenosine => ADP + dAMP(2-) + H+ | cytosol | 2.7.1.145, 2.7.1.74, 2.7.1.76 | (U1M_RS12575 or U1M_RS12570) and (U1M_RS12575 or U1M_RS12570) | -
5-Nucleotidase (dAMP) | dAMP(2-) + H2O => 2-deoxyadenosine + phosphate | cytosol | 3.1.3.5, 3.1.3.89 | U1M_RS10985 | -
Guanylate Kinase (GMP:ATP) | ATP + GMP <=> ADP + GDP | cytosol | 2.7.4.8 | U1M_RS15610 | -
GMP Reductase | GMP + 2 H+ + NADPH => IMP + NADP+ + Ammonium | cytosol | 1.7.1.7 | 1158682.3.1271.peg | -
IMP Dehydrogenase | H2O + IMP + NAD+ => H+ + NADH + Xanthosine 5-phosphate | cytosol | 1.1.1.205 | 1158682.3.386_21.peg | -
GMP Synthase | ATP + L-glutamine + H2O + Xanthosine 5-phosphate => AMP + L-glutamate + GMP + 2 H+ + Diphosphate | cytosol | 6.3.5.2 | 1158682.3.385_17.peg | -
5-Nucleotidase (GMP) | GMP + H2O => Guanosine + phosphate | cytosol | 3.1.3.5 | U1M_RS10985 | -
Guanosine ribohydrolase | Guanosine + H2O => Guanine + D-ribose | cytosol | 3.2.2.1 | U1M_RS05090 | -
5-Nucleotidase (XMP) | H2O + Xanthosine 5-phosphate => phosphate + xanthosine | cytosol | 3.1.3.5 | U1M_RS10985 | -
Xanthosine hydrolase | H2O + xanthosine => D-ribose + Xanthine | cytosol | 3.2.2.8 | U1M_RS05090 | -
5-Nucleotidase (dGMP) | dGMP + H2O => Deoxyguanosine + phosphate | cytosol | 3.1.3.5, 3.1.3.89 | U1M_RS10985 | -
ATP:Deoxyguanosine 5-Phosphotransferase | ATP + Deoxyguanosine => ADP + dGMP + H+ | cytosol | 2.7.1.113 | (U1M_RS12570 or U1M_RS12575) and (U1M_RS12570 or U1M_RS12575) | -